A KEGG organism pathway
Organism: Aspergillus flavus (Eukaryotes > Fungi > Ascomycetes > Eurotiomycetes)
Projected from a reference pathway through KEGG orthologs, so not all of it need apply to this organism.

Reaction sequence 1
Step 1: Pyruvate => (S)-2-Acetolactate. (S)-2-Acetolactate + CO2 <=> 2 Pyruvate (R00226, EC 2.2.1.6). Catalysed by acetolactate synthase I/II/III large subunit: AFLA_001120, AFLA_004860, AFLA_011419; acetolactate synthase I/III small subunit: AFLA_007206.
Step 2: (S)-2-Acetolactate <=> 3-Hydroxy-3-methyl-2-oxobutanoic acid (R05071, EC 1.1.1.86). Catalysed by ketol-acid reductoisomerase: AFLA_005087.
Step 3: 3-Hydroxy-3-methyl-2-oxobutanoic acid => (R)-2,3-Dihydroxy-3-methylbutanoate. (R)-2,3-Dihydroxy-3-methylbutanoate + NADP+ <=> 3-Hydroxy-3-methyl-2-oxobutanoic acid + NADPH + H+ (R04440, EC 1.1.1.86). Catalysed by ketol-acid reductoisomerase: AFLA_005087.
  Alternative to steps 2-3: (S)-2-Acetolactate => (R)-2,3-Dihydroxy-3-methylbutanoate. (R)-2,3-Dihydroxy-3-methylbutanoate + NADP+ <=> (S)-2-Acetolactate + NADPH + H+ (R04439, EC 1.1.1.86). Catalysed by ketol-acid reductoisomerase: AFLA_005087.
Step 4: (R)-2,3-Dihydroxy-3-methylbutanoate => 3-Methyl-2-oxobutanoic acid. (R)-2,3-Dihydroxy-3-methylbutanoate <=> 3-Methyl-2-oxobutanoic acid + H2O (R04441, EC 4.2.1.9). Catalysed by dihydroxy-acid dehydratase: AFLA_002611, AFLA_006492, AFLA_010946.
Step 5: 3-Methyl-2-oxobutanoic acid <=> L-Valine. L-Valine + 2-Oxoglutarate <=> 3-Methyl-2-oxobutanoic acid + L-Glutamate (R01214, EC 2.6.1.42). Catalysed by branched-chain amino acid aminotransferase: AFLA_003756, AFLA_006488, AFLA_007331, AFLA_007406, AFLA_007995.
Step 6: New starting compound: 2-Oxobutanoate => (S)-2-Aceto-2-hydroxybutanoate. Pyruvate + 2-Oxobutanoate <=> (S)-2-Aceto-2-hydroxybutanoate + CO2 (R08648, EC 2.2.1.6). Catalysed by acetolactate synthase I/II/III large subunit: AFLA_001120, AFLA_004860, AFLA_011419; acetolactate synthase I/III small subunit: AFLA_007206.
Step 7: (S)-2-Aceto-2-hydroxybutanoate <=> (R)-3-Hydroxy-3-methyl-2-oxopentanoate (R05069, EC 1.1.1.86). Catalysed by ketol-acid reductoisomerase: AFLA_005087.
Step 8: (R)-3-Hydroxy-3-methyl-2-oxopentanoate => (R)-2,3-Dihydroxy-3-methylpentanoate. (R)-2,3-Dihydroxy-3-methylpentanoate + NADP+ <=> (R)-3-Hydroxy-3-methyl-2-oxopentanoate + NADPH + H+ (R05068, EC 1.1.1.86). Catalysed by ketol-acid reductoisomerase: AFLA_005087.
Step 9: (R)-2,3-Dihydroxy-3-methylpentanoate => (S)-3-Methyl-2-oxopentanoic acid. (R)-2,3-Dihydroxy-3-methylpentanoate <=> (S)-3-Methyl-2-oxopentanoic acid + H2O (R05070, EC 4.2.1.9). Catalysed by dihydroxy-acid dehydratase: AFLA_002611, AFLA_006492, AFLA_010946.
Step 10: (S)-3-Methyl-2-oxopentanoic acid <=> L-Isoleucine. L-Isoleucine + 2-Oxoglutarate <=> (S)-3-Methyl-2-oxopentanoic acid + L-Glutamate (R02199, EC 2.6.1.42). Catalysed by branched-chain amino acid aminotransferase: AFLA_003756, AFLA_006488, AFLA_007331, AFLA_007406, AFLA_007995.

Reaction sequence 2 (genes listed for only part of it)
Step 1: L-Aspartate => 4-Phospho-L-aspartate. ATP + L-Aspartate <=> ADP + 4-Phospho-L-aspartate (R00480, EC 2.7.2.4). Catalysed by aspartate kinase: AFLA_010667.
Step 2: 4-Phospho-L-aspartate => L-Aspartate 4-semialdehyde. L-Aspartate 4-semialdehyde + Orthophosphate + NADP+ <=> 4-Phospho-L-aspartate + NADPH + H+ (R02291, EC 1.2.1.11). Catalysed by aspartate-semialdehyde dehydrogenase: AFLA_010352.
Step 3: L-Aspartate 4-semialdehyde => L-Homoserine. L-Homoserine + NAD+ <=> L-Aspartate 4-semialdehyde + NADH + H+ (R01773, EC 1.1.1.3). Catalysed by homoserine dehydrogenase: AFLA_000963, AFLA_011220. Alternatively: L-Homoserine + NADP+ <=> L-Aspartate 4-semialdehyde + NADPH + H+ (R01775, EC 1.1.1.3). Catalysed by homoserine dehydrogenase: AFLA_000963, AFLA_011220.
Step 4: L-Homoserine => O-Succinyl-L-homoserine. Succinyl-CoA + L-Homoserine <=> CoA + O-Succinyl-L-homoserine (R01777, EC 2.3.1.46). Catalysed by homoserine O-acetyltransferase/O-succinyltransferase: AFLA_004736.
Step 5: O-Succinyl-L-homoserine => L-Cystathionine. O-Succinyl-L-homoserine + L-Cysteine <=> L-Cystathionine + Succinate (R03260, EC 2.5.1.48). Catalysed by cystathionine gamma-synthase: AFLA_000556, AFLA_009359, AFLA_010632.
Step 6: From the product of step 3: L-Homoserine => O-Phospho-L-homoserine. ATP + L-Homoserine <=> ADP + O-Phospho-L-homoserine (R01771, EC 2.7.1.39). Catalysed by homoserine kinase: AFLA_010688.
Step 7: O-Phospho-L-homoserine => L-Cystathionine. Reaction R13363. No gene is listed for this step.
Step 8: L-Cystathionine => L-Homocysteine. L-Cystathionine + H2O <=> L-Homocysteine + Ammonia + Pyruvate (R01286, EC 4.4.1.13). Catalysed by cysteine-S-conjugate beta-lyase: AFLA_007720.
Step 9: L-Homocysteine => L-Methionine. 5-Methyltetrahydropteroyltri-L-glutamate + L-Homocysteine <=> Tetrahydropteroyltri-L-glutamate + L-Methionine (R04405, EC 2.1.1.14). Catalysed by 5-methyltetrahydropteroyltriglutamate--homocysteine methyltransferase: AFLA_007187.

Reaction sequence 3
Step 1: Phosphoenolpyruvate + D-Erythrose 4-phosphate => 2-Dehydro-3-deoxy-D-arabino-heptonate 7-phosphate. Phosphoenolpyruvate + D-Erythrose 4-phosphate + H2O <=> 2-Dehydro-3-deoxy-D-arabino-heptonate 7-phosphate + Orthophosphate (R01826, EC 2.5.1.54). Catalysed by 3-deoxy-7-phosphoheptulonate synthase: AFLA_002866, AFLA_003703, AFLA_007024, AFLA_008555.
Step 2: 2-Dehydro-3-deoxy-D-arabino-heptonate 7-phosphate => 3-Dehydroquinate. 2-Dehydro-3-deoxy-D-arabino-heptonate 7-phosphate <=> 3-Dehydroquinate + Orthophosphate (R03083, EC 4.2.3.4). Catalysed by pentafunctional AROM polypeptide: AFLA_002224.
Step 3: 3-Dehydroquinate => 3-Dehydroshikimate. 3-Dehydroquinate <=> 3-Dehydroshikimate + H2O (R03084, EC 4.2.1.10). Catalysed by 3-dehydroquinate dehydratase I: AFLA_007302; 3-dehydroquinate dehydratase II: AFLA_008748, AFLA_013100; pentafunctional AROM polypeptide: AFLA_002224.
Step 4: 3-Dehydroshikimate => Shikimate. Shikimate + NADP+ <=> 3-Dehydroshikimate + NADPH + H+ (R02413, EC 1.1.1.25). Catalysed by pentafunctional AROM polypeptide: AFLA_002224.
Step 5: Shikimate => Shikimate 3-phosphate. ATP + Shikimate <=> ADP + Shikimate 3-phosphate (R02412, EC 2.7.1.71). Catalysed by pentafunctional AROM polypeptide: AFLA_002224.
Step 6: Shikimate 3-phosphate => 5-O-(1-Carboxyvinyl)-3-phosphoshikimate. Phosphoenolpyruvate + Shikimate 3-phosphate <=> Orthophosphate + 5-O-(1-Carboxyvinyl)-3-phosphoshikimate (R03460, EC 2.5.1.19). Catalysed by pentafunctional AROM polypeptide: AFLA_002224.
Step 7: 5-O-(1-Carboxyvinyl)-3-phosphoshikimate => Chorismate. 5-O-(1-Carboxyvinyl)-3-phosphoshikimate <=> Chorismate + Orthophosphate (R01714, EC 4.2.3.5). Catalysed by chorismate synthase: AFLA_001612.

Reaction sequence 4
Step 1: 2-Oxoglutarate + Acetyl-CoA => (R)-2-Hydroxybutane-1,2,4-tricarboxylate. Acetyl-CoA + H2O + 2-Oxoglutarate <=> (R)-2-Hydroxybutane-1,2,4-tricarboxylate + CoA (R00271, EC 2.3.3.14). Catalysed by homocitrate synthase: AFLA_000502, AFLA_009184.
Step 2: (R)-2-Hydroxybutane-1,2,4-tricarboxylate => (Z)-But-1-ene-1,2,4-tricarboxylate. (R)-2-Hydroxybutane-1,2,4-tricarboxylate <=> (Z)-But-1-ene-1,2,4-tricarboxylate + H2O (R03444, EC 4.2.1.-). Catalysed by homoaconitase: AFLA_012598.
Step 3: (Z)-But-1-ene-1,2,4-tricarboxylate => Homoisocitrate. Homoisocitrate <=> (Z)-But-1-ene-1,2,4-tricarboxylate + H2O (R04371, EC 4.2.1.36). Catalysed by homoaconitate hydratase: AFLA_004530.
Step 4: Homoisocitrate => 2-Oxoadipate. Homoisocitrate + NAD+ <=> 2-Oxoadipate + CO2 + NADH + H+ (R01934, EC 1.1.1.87). Catalysed by homoisocitrate dehydrogenase: AFLA_004390.
Step 5: 2-Oxoadipate <=> L-2-Aminoadipate. L-2-Aminoadipate + 2-Oxoglutarate <=> 2-Oxoadipate + L-Glutamate (R01939, EC 2.6.1.39). Catalysed by aromatic amino acid aminotransferase I / 2-aminoadipate transaminase: AFLA_006053, AFLA_006709, AFLA_010210.
Step 6: L-2-Aminoadipate => L-2-Aminoadipate adenylate. L-2-Aminoadipate + ATP <=> L-2-Aminoadipate adenylate + Diphosphate (R03098, EC 1.2.1.95). Catalysed by L-2-aminoadipate reductase: AFLA_000572.
Step 7: L-2-Aminoadipate adenylate => alpha-Aminoadipoyl-S-acyl enzyme. L-2-Aminoadipate adenylate + Holo-Lys2 <=> alpha-Aminoadipoyl-S-acyl enzyme + AMP (R04863, EC 1.2.1.95). Catalysed by L-2-aminoadipate reductase: AFLA_000572.
Step 8: alpha-Aminoadipoyl-S-acyl enzyme => L-2-Aminoadipate 6-semialdehyde. alpha-Aminoadipoyl-S-acyl enzyme + NADPH + H+ <=> L-2-Aminoadipate 6-semialdehyde + Holo-Lys2 + NADP+ (R04390, EC 1.2.1.95). Catalysed by L-2-aminoadipate reductase: AFLA_000572.
Step 9: L-2-Aminoadipate 6-semialdehyde => N6-(L-1,3-Dicarboxypropyl)-L-lysine. N6-(L-1,3-Dicarboxypropyl)-L-lysine + NADP+ + H2O <=> L-Glutamate + L-2-Aminoadipate 6-semialdehyde + NADPH + H+ (R02315, EC 1.5.1.10). Catalysed by saccharopine dehydrogenase (NADP+, L-glutamate forming): AFLA_000585, AFLA_008579.
Step 10: N6-(L-1,3-Dicarboxypropyl)-L-lysine => L-Lysine. N6-(L-1,3-Dicarboxypropyl)-L-lysine + NAD+ + H2O <=> L-Lysine + 2-Oxoglutarate + NADH + H+ (R00715, EC 1.5.1.7). Catalysed by saccharopine dehydrogenase (NAD+, L-lysine forming): AFLA_000953.

Reaction sequence 5
Step 1: Chorismate => Anthranilate. Chorismate + Ammonia <=> Anthranilate + Pyruvate + H2O (R00985, EC 4.1.3.27). Catalysed by anthranilate synthase component I: AFLA_001320; anthranilate synthase / indole-3-glycerol phosphate synthase / phosphoribosylanthranilate isomerase: AFLA_002300. Alternatively: Chorismate + L-Glutamine <=> Anthranilate + Pyruvate + L-Glutamate (R00986, EC 4.1.3.27). Catalysed by anthranilate synthase component I: AFLA_001320; anthranilate synthase / indole-3-glycerol phosphate synthase / phosphoribosylanthranilate isomerase: AFLA_002300.
Step 2: Anthranilate => N-(5-Phospho-D-ribosyl)anthranilate. N-(5-Phospho-D-ribosyl)anthranilate + Diphosphate <=> Anthranilate + 5-Phospho-alpha-D-ribose 1-diphosphate (R01073, EC 2.4.2.18). Catalysed by anthranilate phosphoribosyltransferase: AFLA_000657.
Step 3: N-(5-Phospho-D-ribosyl)anthranilate <=> 1-(2-Carboxyphenylamino)-1-deoxy-D-ribulose 5-phosphate (R03509, EC 5.3.1.24). Catalysed by anthranilate synthase / indole-3-glycerol phosphate synthase / phosphoribosylanthranilate isomerase: AFLA_002300.
Step 4: 1-(2-Carboxyphenylamino)-1-deoxy-D-ribulose 5-phosphate => Indoleglycerol phosphate. 1-(2-Carboxyphenylamino)-1-deoxy-D-ribulose 5-phosphate <=> Indoleglycerol phosphate + CO2 + H2O (R03508, EC 4.1.1.48). Catalysed by anthranilate synthase / indole-3-glycerol phosphate synthase / phosphoribosylanthranilate isomerase: AFLA_002300.
Step 5: Indoleglycerol phosphate => L-Tryptophan. L-Serine + Indoleglycerol phosphate <=> L-Tryptophan + D-Glyceraldehyde 3-phosphate + H2O (R02722, EC 4.2.1.20). Catalysed by tryptophan synthase: AFLA_004138, AFLA_006007, AFLA_007226; tryptophan synthase beta chain: AFLA_013787.

Reaction sequence 6
Step 1: L-Glutamate => N-Acetyl-L-glutamate. Acetyl-CoA + L-Glutamate <=> CoA + N-Acetyl-L-glutamate (R00259, EC 2.3.1.1). Catalysed by amino-acid N-acetyltransferase: AFLA_005780; glutamate N-acetyltransferase / amino-acid N-acetyltransferase: AFLA_005245.
Step 2: N-Acetyl-L-glutamate => N-Acetyl-L-glutamate 5-phosphate. ATP + N-Acetyl-L-glutamate <=> ADP + N-Acetyl-L-glutamate 5-phosphate (R02649, EC 2.7.2.8). Catalysed by N-acetyl-gamma-glutamyl-phosphate reductase / acetylglutamate kinase: AFLA_002149.
Step 3: N-Acetyl-L-glutamate 5-phosphate => N-Acetyl-L-glutamate 5-semialdehyde. N-Acetyl-L-glutamate 5-semialdehyde + Orthophosphate + NADP+ <=> N-Acetyl-L-glutamate 5-phosphate + NADPH + H+ (R03443, EC 1.2.1.38). Catalysed by N-acetyl-gamma-glutamyl-phosphate reductase / acetylglutamate kinase: AFLA_002149.
Step 4: N-Acetyl-L-glutamate 5-semialdehyde => N-Acetylornithine. N-Acetylornithine + 2-Oxoglutarate <=> N-Acetyl-L-glutamate 5-semialdehyde + L-Glutamate (R02283, EC 2.6.1.11). Catalysed by acetylornithine aminotransferase: AFLA_005888.
Step 5: N-Acetylornithine => L-Ornithine. N-Acetylornithine + H2O <=> Acetate + L-Ornithine (R00669, EC 3.5.1.16). Catalysed by acetylornithine deacetylase: AFLA_001639, AFLA_011420. Alternatively: N-Acetylornithine + L-Glutamate <=> L-Ornithine + N-Acetyl-L-glutamate (R02282, EC 2.3.1.35). Catalysed by glutamate N-acetyltransferase / amino-acid N-acetyltransferase: AFLA_005245.

Reaction sequence 7
Step 1: Glycerone phosphate <=> D-Glyceraldehyde 3-phosphate. D-Glyceraldehyde 3-phosphate <=> Glycerone phosphate (R01015, EC 5.3.1.1). Catalysed by triosephosphate isomerase (TIM): AFLA_005736, AFLA_009700.
Step 2: D-Glyceraldehyde 3-phosphate <=> 3-Phospho-D-glyceroyl phosphate. D-Glyceraldehyde 3-phosphate + Orthophosphate + NAD+ <=> 3-Phospho-D-glyceroyl phosphate + NADH + H+ (R01061, EC 1.2.1.12). Catalysed by glyceraldehyde 3-phosphate dehydrogenase (phosphorylating): AFLA_000355, AFLA_007799, AFLA_010397.
Step 3: 3-Phospho-D-glyceroyl phosphate <=> 3-Phospho-D-glycerate. ATP + 3-Phospho-D-glycerate <=> ADP + 3-Phospho-D-glyceroyl phosphate (R01512, EC 2.7.2.3). Catalysed by phosphoglycerate kinase: AFLA_008875.
Step 4: 3-Phospho-D-glycerate <=> 2-Phospho-D-glycerate. 2-Phospho-D-glycerate <=> 3-Phospho-D-glycerate (R01518, EC 5.4.2.12). Catalysed by 2,3-bisphosphoglycerate-independent phosphoglycerate mutase: AFLA_004125.
Step 5: 2-Phospho-D-glycerate <=> Phosphoenolpyruvate. 2-Phospho-D-glycerate <=> Phosphoenolpyruvate + H2O (R00658, EC 4.2.1.11). Catalysed by enolase 1/2/3: AFLA_001643.
Step 6: Phosphoenolpyruvate => Pyruvate. ATP + Pyruvate <=> ADP + Phosphoenolpyruvate (R00200, EC 2.7.1.40). Catalysed by pyruvate kinase: AFLA_004385.

Reaction sequence 8
Step 1: D-Fructose 6-phosphate + D-Glyceraldehyde 3-phosphate <=> D-Erythrose 4-phosphate + D-Xylulose 5-phosphate (R01067, EC 2.2.1.1). Catalysed by transketolase: AFLA_002251.
Step 2: D-Erythrose 4-phosphate + D-Fructose 6-phosphate <=> Sedoheptulose 7-phosphate + D-Glyceraldehyde 3-phosphate. Sedoheptulose 7-phosphate + D-Glyceraldehyde 3-phosphate <=> D-Erythrose 4-phosphate + D-Fructose 6-phosphate (R08575, EC 2.2.1.2). Catalysed by transaldolase: AFLA_010137.
Step 3: Sedoheptulose 7-phosphate + D-Glyceraldehyde 3-phosphate <=> D-Ribose 5-phosphate + D-Xylulose 5-phosphate (R01641, EC 2.2.1.1). Catalysed by transketolase: AFLA_002251.
Step 4: D-Xylulose 5-phosphate <=> D-Ribulose 5-phosphate. D-Ribulose 5-phosphate <=> D-Xylulose 5-phosphate (R01529, EC 5.1.3.1). Catalysed by ribulose-phosphate 3-epimerase: AFLA_002019.
Step 5: D-Ribulose 5-phosphate <=> D-Ribose 5-phosphate. D-Ribose 5-phosphate <=> D-Ribulose 5-phosphate (R01056, EC 5.3.1.6). Catalysed by ribose 5-phosphate isomerase A: AFLA_006571; ribose 5-phosphate isomerase B: AFLA_005735.

Reaction sequence 9
Step 1: Oxaloacetate + Acetyl-CoA => Citrate. Citrate + CoA <=> Acetyl-CoA + H2O + Oxaloacetate (R00351, EC 2.3.3.1). Catalysed by citrate synthase: AFLA_002030, AFLA_012061, AFLA_013716.
Step 2: Citrate => Isocitrate. Citrate <=> cis-Aconitate + H2O (R01325, EC 4.2.1.3). Catalysed by aconitate hydratase: AFLA_001278, AFLA_002821. Then: Isocitrate <=> cis-Aconitate + H2O (R01900, EC 4.2.1.3). Catalysed by aconitate hydratase: AFLA_001278, AFLA_002821. Alternatively: Citrate <=> Isocitrate (R01324, EC 4.2.1.3). Catalysed by aconitate hydratase: AFLA_001278, AFLA_002821.
Step 3: Isocitrate => 2-Oxoglutarate. Isocitrate + NADP+ <=> Oxalosuccinate + NADPH + H+ (R01899, EC 1.1.1.42). Catalysed by isocitrate dehydrogenase: AFLA_004223. Then: Oxalosuccinate <=> 2-Oxoglutarate + CO2 (R00268, EC 1.1.1.42). Catalysed by isocitrate dehydrogenase: AFLA_004223. Alternatively: Isocitrate + NADP+ <=> 2-Oxoglutarate + CO2 + NADPH + H+ (R00267, EC 1.1.1.42). Catalysed by isocitrate dehydrogenase: AFLA_004223. Alternatively: Isocitrate + NAD+ <=> 2-Oxoglutarate + CO2 + NADH + H+ (R00709, EC 1.1.1.41). Catalysed by isocitrate dehydrogenase (NAD+): AFLA_001687, AFLA_002351.

Reaction sequence 10
Step 1: 3-Phospho-D-glycerate <=> 3-Phosphonooxypyruvate. 3-Phospho-D-glycerate + NAD+ <=> 3-Phosphonooxypyruvate + NADH + H+ (R01513, EC 1.1.1.95). Catalysed by D-3-phosphoglycerate dehydrogenase / 2-oxoglutarate reductase: AFLA_010657.
Step 2: 3-Phosphonooxypyruvate <=> O-Phospho-L-serine. O-Phospho-L-serine + 2-Oxoglutarate <=> 3-Phosphonooxypyruvate + L-Glutamate (R04173, EC 2.6.1.52). Catalysed by phosphoserine aminotransferase: AFLA_006459.
Step 3: O-Phospho-L-serine => L-Serine. O-Phospho-L-serine + H2O <=> L-Serine + Orthophosphate (R00582, EC 3.1.3.3). Catalysed by phosphoserine phosphatase: AFLA_010317.

Reaction sequence 11
Step 1: Chorismate <=> Prephenate (R01715, EC 5.4.99.5). Catalysed by chorismate mutase: AFLA_009659.
Step 2: Prephenate => Phenylpyruvate. Prephenate <=> Phenylpyruvate + H2O + CO2 (R01373, EC 4.2.1.51). Catalysed by prephenate dehydratase: AFLA_010676.
Step 3: Phenylpyruvate => L-Phenylalanine. L-Phenylalanine + 2-Oxoglutarate <=> Phenylpyruvate + L-Glutamate (R00694, EC 2.6.1.1, 2.6.1.5, 2.6.1.57, 2.6.1.9). Catalysed by histidinol-phosphate aminotransferase: AFLA_002172; aromatic amino acid aminotransferase I / 2-aminoadipate transaminase: AFLA_006053, AFLA_006709, AFLA_010210; aspartate aminotransferase, cytoplasmic: AFLA_001827, AFLA_002619, AFLA_008081, AFLA_009351; aspartate aminotransferase, mitochondrial: AFLA_000497.

Reaction sequence 12
Step 1: Chorismate => Prephenate. Reaction R01715 (AFLA_009659), as in step 1 of reaction sequence 11.
Step 2: Prephenate => 3-(4-Hydroxyphenyl)pyruvate. Prephenate + NADP+ <=> 3-(4-Hydroxyphenyl)pyruvate + CO2 + NADPH + H+ (R01730, EC 1.3.1.13). Catalysed by prephenate dehydrogenase (NADP+): AFLA_007992.
Step 3: 3-(4-Hydroxyphenyl)pyruvate => L-Tyrosine. L-Tyrosine + 2-Oxoglutarate <=> 3-(4-Hydroxyphenyl)pyruvate + L-Glutamate (R00734, EC 2.6.1.1, 2.6.1.5, 2.6.1.57, 2.6.1.9). Catalysed by histidinol-phosphate aminotransferase: AFLA_002172; aromatic amino acid aminotransferase I / 2-aminoadipate transaminase: AFLA_006053, AFLA_006709, AFLA_010210; aspartate aminotransferase, cytoplasmic: AFLA_001827, AFLA_002619, AFLA_008081, AFLA_009351; aspartate aminotransferase, mitochondrial: AFLA_000497.

Reaction sequence 13
Step 1: L-Glutamate => L-Glutamyl 5-phosphate. ATP + L-Glutamate <=> ADP + L-Glutamyl 5-phosphate (R00239, EC 2.7.2.11). Catalysed by glutamate 5-kinase: AFLA_008329.
Step 2: L-Glutamyl 5-phosphate => L-Glutamate 5-semialdehyde. L-Glutamate 5-semialdehyde + Orthophosphate + NADP+ <=> L-Glutamyl 5-phosphate + NADPH + H+ (R03313, EC 1.2.1.41). Catalysed by glutamate-5-semialdehyde dehydrogenase: AFLA_008347.
Step 3: L-Glutamate 5-semialdehyde => (S)-1-Pyrroline-5-carboxylate. L-Glutamate 5-semialdehyde <=> (S)-1-Pyrroline-5-carboxylate + H2O (R03314). Non-enzymatic.
Step 4: (S)-1-Pyrroline-5-carboxylate => L-Proline. L-Proline + NADP+ <=> (S)-1-Pyrroline-5-carboxylate + NADPH + H+ (R01251, EC 1.5.1.2). Catalysed by pyrroline-5-carboxylate reductase: AFLA_001834, AFLA_002812, AFLA_008604, AFLA_009261, AFLA_012905, AFLA_012906.

Reaction sequence 14
Step 1: Carbamoyl phosphate + L-Ornithine => L-Citrulline. Carbamoyl phosphate + L-Ornithine <=> Orthophosphate + L-Citrulline (R01398, EC 2.1.3.3). Catalysed by ornithine carbamoyltransferase: AFLA_007208.
Step 2: L-Citrulline + L-Aspartate => N-(L-Arginino)succinate. ATP + L-Citrulline + L-Aspartate <=> AMP + Diphosphate + N-(L-Arginino)succinate (R01954, EC 6.3.4.5). Catalysed by argininosuccinate synthase: AFLA_006745.
Step 3: N-(L-Arginino)succinate => L-Arginine + Fumarate. N-(L-Arginino)succinate <=> Fumarate + L-Arginine (R01086, EC 4.3.2.1). Catalysed by argininosuccinate lyase: AFLA_010245.

Reaction sequence 15
Step 1: L-Serine + L-Homocysteine => L-Cystathionine. L-Serine + L-Homocysteine <=> L-Cystathionine + H2O (R01290, EC 4.2.1.22). Catalysed by cystathionine beta-synthase: AFLA_008325.
Step 2: L-Cystathionine => L-Cysteine. L-Cystathionine + H2O <=> L-Cysteine + Ammonia + 2-Oxobutanoate (R01001, EC 4.4.1.1). Catalysed by cystathionine gamma-lyase: AFLA_013467.

Reaction sequence 16 (genes listed for only part of it)
Step 1: 5-Phospho-alpha-D-ribose 1-diphosphate => 1-(5-Phospho-D-ribosyl)-ATP. 1-(5-Phospho-D-ribosyl)-ATP + Diphosphate <=> ATP + 5-Phospho-alpha-D-ribose 1-diphosphate (R01071, EC 2.4.2.17). Catalysed by ATP phosphoribosyltransferase: AFLA_002918.
Step 2: 1-(5-Phospho-D-ribosyl)-ATP => Phosphoribosyl-AMP. 1-(5-Phospho-D-ribosyl)-ATP + H2O <=> Phosphoribosyl-AMP + Diphosphate (R04035, EC 3.6.1.31). Catalysed by phosphoribosyl-ATP pyrophosphohydrolase / phosphoribosyl-AMP cyclohydrolase / histidinol dehydrogenase: AFLA_001209.
Step 3: Phosphoribosyl-AMP => 5-(5-Phospho-D-ribosylaminoformimino)-1-(5-phosphoribosyl)-imidazole-4-carboxamide. Phosphoribosyl-AMP + H2O <=> 5-(5-Phospho-D-ribosylaminoformimino)-1-(5-phosphoribosyl)-imidazole-4-carboxamide (R04037, EC 3.5.4.19). Catalysed by phosphoribosyl-ATP pyrophosphohydrolase / phosphoribosyl-AMP cyclohydrolase / histidinol dehydrogenase: AFLA_001209.
Step 4: 5-(5-Phospho-D-ribosylaminoformimino)-1-(5-phosphoribosyl)-imidazole-4-carboxamide => N-(5'-Phospho-D-1'-ribulosylformimino)-5-amino-1-(5''-phospho-D-ribosyl)-4-imidazolecarboxamide. Reaction R04640. No gene is listed for this step.
Step 5: N-(5'-Phospho-D-1'-ribulosylformimino)-5-amino-1-(5''-phospho-D-ribosyl)-4-imidazolecarboxamide => D-erythro-1-(Imidazol-4-yl)glycerol 3-phosphate. N-(5'-Phospho-D-1'-ribulosylformimino)-5-amino-1-(5''-phospho-D-ribosyl)-4-imidazolecarboxamide + L-Glutamine <=> D-erythro-1-(Imidazol-4-yl)glycerol 3-phosphate + 1-(5'-Phosphoribosyl)-5-amino-4-imidazolecarboxamide + L-Glutamate (R04558, EC 4.3.2.10). Catalysed by imidazole glycerol-phosphate synthase: AFLA_012876.
Step 6: D-erythro-1-(Imidazol-4-yl)glycerol 3-phosphate => 3-(Imidazol-4-yl)-2-oxopropyl phosphate. D-erythro-1-(Imidazol-4-yl)glycerol 3-phosphate <=> 3-(Imidazol-4-yl)-2-oxopropyl phosphate + H2O (R03457, EC 4.2.1.19). Catalysed by imidazoleglycerol-phosphate dehydratase: AFLA_004561.
Step 7: 3-(Imidazol-4-yl)-2-oxopropyl phosphate => L-Histidinol phosphate. L-Histidinol phosphate + 2-Oxoglutarate <=> 3-(Imidazol-4-yl)-2-oxopropyl phosphate + L-Glutamate (R03243, EC 2.6.1.9). Catalysed by histidinol-phosphate aminotransferase: AFLA_002172.
Step 8: L-Histidinol phosphate => L-Histidinol. L-Histidinol phosphate + H2O <=> L-Histidinol + Orthophosphate (R03013, EC 3.1.3.15). Catalysed by histidinol-phosphatase (PHP family): AFLA_012924, AFLA_014219.
Step 9: L-Histidinol => L-Histidinal. L-Histidinol + NAD+ <=> L-Histidinal + NADH + H+ (R03012, EC 1.1.1.23). Catalysed by phosphoribosyl-ATP pyrophosphohydrolase / phosphoribosyl-AMP cyclohydrolase / histidinol dehydrogenase: AFLA_001209.
Step 10: L-Histidinal => L-Histidine. L-Histidinal + H2O + NAD+ <=> L-Histidine + NADH + H+ (R01163, EC 1.1.1.23). Catalysed by phosphoribosyl-ATP pyrophosphohydrolase / phosphoribosyl-AMP cyclohydrolase / histidinol dehydrogenase: AFLA_001209.

Reaction sequence 17 (genes listed for only part of it)
Step 1: D-Ribulose 5-phosphate + Formaldehyde <=> D-arabino-Hex-3-ulose 6-phosphate. Reaction R05338. No gene is listed for this step.
Step 2: D-arabino-Hex-3-ulose 6-phosphate <=> D-Fructose 6-phosphate. Reaction R05339. No gene is listed for this step.
Step 3: D-Fructose 6-phosphate <=> D-Fructose 1,6-bisphosphate. ATP + D-Fructose 6-phosphate <=> ADP + D-Fructose 1,6-bisphosphate (R00756, EC 2.7.1.11). Catalysed by 6-phosphofructokinase 1: AFLA_000288, AFLA_013924.
Step 4: D-Fructose 1,6-bisphosphate <=> D-Glyceraldehyde 3-phosphate. D-Fructose 1,6-bisphosphate <=> Glycerone phosphate + D-Glyceraldehyde 3-phosphate (R01068, EC 4.1.2.13). Catalysed by fructose-bisphosphate aldolase, class II: AFLA_000958, AFLA_004982, AFLA_008460, AFLA_011034, AFLA_011301, AFLA_013994.

Further reactions
  L-Aspartate 4-semialdehyde => (2S,4S)-4-Hydroxy-2,3,4,5-tetrahydrodipicolinate. L-Aspartate 4-semialdehyde + Pyruvate <=> (2S,4S)-4-Hydroxy-2,3,4,5-tetrahydrodipicolinate + H2O (R10147, EC 4.3.3.7). Catalysed by 4-hydroxy-tetrahydrodipicolinate synthase: AFLA_000238.
  N-Acetyl-L-citrulline => L-Citrulline. N-Acetyl-L-citrulline + H2O <=> Acetate + L-Citrulline (R09107, EC 3.5.1.16). Catalysed by acetylornithine deacetylase: AFLA_001639, AFLA_011420.
  L-Threonine => 2-Oxobutanoate. L-Threonine <=> 2-Oxobutanoate + Ammonia (R00996, EC 4.3.1.19). Catalysed by threonine dehydratase: AFLA_005112, AFLA_007099; L-serine/L-threonine ammonia-lyase: AFLA_007136, AFLA_011016.
  L-Methionine => S-Adenosyl-L-methionine. Orthophosphate + Diphosphate + S-Adenosyl-L-methionine <=> ATP + L-Methionine + H2O (R00177, EC 2.5.1.6). Catalysed by S-adenosylmethionine synthetase: AFLA_004801, AFLA_008838.
  L-Arginine => L-Ornithine + Urea. L-Arginine + H2O <=> L-Ornithine + Urea (R00551, EC 3.5.3.1). Catalysed by arginase: AFLA_000990, AFLA_007951.
  O-Phospho-L-homoserine => L-Threonine. O-Phospho-L-homoserine + H2O <=> L-Threonine + Orthophosphate (R01466, EC 4.2.3.1). Catalysed by threonine synthase: AFLA_012485.
  D-erythro-3-Methylmalate => 2-Oxobutanoate. 2-Oxobutanoate + CO2 + NADH + H+ <=> D-erythro-3-Methylmalate + NAD+ (R00994, EC 1.1.1.85). Catalysed by 3-isopropylmalate dehydrogenase: AFLA_003954, AFLA_013201.
  L-Arogenate => L-Phenylalanine. L-Arogenate <=> L-Phenylalanine + H2O + CO2 (R00691, EC 4.2.1.51). Catalysed by prephenate dehydratase: AFLA_010676.
  O-Acetyl-L-serine + Hydrogen sulfide => L-Cysteine. O-Acetyl-L-serine + Hydrogen sulfide <=> L-Cysteine + Acetate (R00897, EC 2.5.1.47). Catalysed by cysteine synthase: AFLA_003434, AFLA_011722; O-acetylhomoserine/O-acetylserine sulfhydrylase: AFLA_012064.
  D-Ribose 5-phosphate => 5-Phospho-alpha-D-ribose 1-diphosphate. ATP + D-Ribose 5-phosphate <=> AMP + 5-Phospho-alpha-D-ribose 1-diphosphate (R01049, EC 2.7.6.1). Catalysed by ribose-phosphate pyrophosphokinase: AFLA_000531, AFLA_002511, AFLA_003218.
  Pyruvate => Oxaloacetate. ATP + Pyruvate + HCO3- <=> ADP + Orthophosphate + Oxaloacetate (R00344, EC 6.4.1.1). Catalysed by pyruvate carboxylase: AFLA_007147.
  3-Methyl-2-oxobutanoic acid => alpha-Isopropylmalate. alpha-Isopropylmalate + CoA <=> Acetyl-CoA + 3-Methyl-2-oxobutanoic acid + H2O (R01213, EC 2.3.3.13). Catalysed by 2-isopropylmalate synthase: AFLA_004047.
  alpha-Isopropylmalate => (2R,3S)-3-Isopropylmalate. (2R,3S)-3-Isopropylmalate <=> alpha-Isopropylmalate (R10170, EC 4.2.1.33). Catalysed by 3-isopropylmalate dehydratase: AFLA_005752.
  (2R,3S)-3-Isopropylmalate => 4-Methyl-2-oxopentanoate. (2R,3S)-3-Isopropylmalate + NAD+ <=> 4-Methyl-2-oxopentanoate + CO2 + NADH + H+ (R10052, EC 1.1.1.85). Catalysed by 3-isopropylmalate dehydrogenase: AFLA_003954, AFLA_013201.
  L-Aspartate <=> Oxaloacetate. L-Aspartate + 2-Oxoglutarate <=> Oxaloacetate + L-Glutamate (R00355, EC 2.6.1.1). Catalysed by aspartate aminotransferase, cytoplasmic: AFLA_001827, AFLA_002619, AFLA_008081, AFLA_009351; aspartate aminotransferase, mitochondrial: AFLA_000497.
  L-Aspartate => L-Asparagine. ATP + L-Aspartate + L-Glutamine + H2O <=> AMP + Diphosphate + L-Asparagine + L-Glutamate (R00578, EC 6.3.5.4). Catalysed by asparagine synthase (glutamine-hydrolysing): AFLA_007249, AFLA_009400, AFLA_013177.
  L-Glutamate => L-Glutamine. ATP + L-Glutamate + Ammonia <=> ADP + Orthophosphate + L-Glutamine (R00253, EC 6.3.1.2). Catalysed by glutamine synthetase: AFLA_006216, AFLA_007499, AFLA_007707, AFLA_010811, AFLA_011089.
  L-Threonine <=> Glycine. L-Threonine <=> Glycine + Acetaldehyde (R00751, EC 4.1.2.48). Catalysed by threonine aldolase: AFLA_002124, AFLA_003306.
  Glycine <=> L-Serine. 5,10-Methylenetetrahydrofolate + Glycine + H2O <=> Tetrahydrofolate + L-Serine (R00945, EC 2.1.2.1). Catalysed by glycine hydroxymethyltransferase: AFLA_004127, AFLA_008307.
  L-Serine => Pyruvate. L-Serine <=> Pyruvate + Ammonia (R00220, EC 4.3.1.17, 4.3.1.19). Catalysed by threonine dehydratase: AFLA_005112, AFLA_007099; L-serine/L-threonine ammonia-lyase: AFLA_007136, AFLA_011016.
  L-2-Aminoadipate => L-2-Aminoadipate 6-semialdehyde. L-2-Aminoadipate 6-semialdehyde + NADP+ + AMP + Diphosphate <=> L-2-Aminoadipate + NADPH + H+ + ATP (R11679, EC 1.2.1.95). Catalysed by L-2-aminoadipate reductase: AFLA_000572.
  2-Oxoglutarate <=> L-Glutamate. L-Alanine + 2-Oxoglutarate <=> Pyruvate + L-Glutamate (R00258, EC 2.6.1.2). Catalysed by alanine transaminase: AFLA_001523.
  (S)-1-Pyrroline-5-carboxylate => L-Proline. L-Proline + NAD+ <=> (S)-1-Pyrroline-5-carboxylate + NADH + H+ (R01248, EC 1.5.1.2). Catalysed by pyrroline-5-carboxylate reductase: AFLA_001834, AFLA_002812, AFLA_008604, AFLA_009261, AFLA_012905, AFLA_012906.
  O-Phospho-L-serine => L-Cysteine. O-Phospho-L-serine + Hydrogen sulfide <=> L-Cysteine + Orthophosphate (R07274, EC 2.5.1.47). Catalysed by cysteine synthase: AFLA_003434, AFLA_011722.
  L-Histidinol => L-Histidine. L-Histidinol + 2 NAD+ + H2O <=> L-Histidine + 2 NADH + 2 H+ (R01158, EC 1.1.1.23). Catalysed by phosphoribosyl-ATP pyrophosphohydrolase / phosphoribosyl-AMP cyclohydrolase / histidinol dehydrogenase: AFLA_001209.
  L-Leucine <=> 4-Methyl-2-oxopentanoate. L-Leucine + 2-Oxoglutarate <=> 4-Methyl-2-oxopentanoate + L-Glutamate (R01090, EC 2.6.1.42). Catalysed by branched-chain amino acid aminotransferase: AFLA_003756, AFLA_006488, AFLA_007331, AFLA_007406, AFLA_007995.

Other genes on the map
  AFLA_002716: hypothetical protein [K00264; EC 1.4.1.14]

The pathway described above: Biosynthesis of amino acids - Aspergillus flavus
KEGG pathway afv01230
Class: Pathway map

Modules complete in this genome
  Valine/isoleucine biosynthesis, pyruvate => valine / 2-oxobutanoate => isoleucine (M00019)
  Serine biosynthesis, glycerate-3P => serine (M00020)
  Shikimate pathway, phosphoenolpyruvate + erythrose-4P => chorismate (M00022)
  Tryptophan biosynthesis, chorismate => tryptophan (M00023)
  Phenylalanine biosynthesis, chorismate => phenylpyruvate => phenylalanine (M00024)
  Tyrosine biosynthesis, chorismate => HPP => tyrosine (M00025)
  Ornithine biosynthesis, glutamate => ornithine (M00028)
  Lysine biosynthesis, AAA pathway, 2-oxoglutarate => 2-aminoadipate => lysine (M00030)
  Cysteine biosynthesis, homocysteine + serine => cysteine (M00338)
  Citrate cycle, first carbon oxidation, oxaloacetate => 2-oxoglutarate (M00010)
  Glycolysis, core module involving three-carbon compounds (M00002)
  PRPP biosynthesis, ribose-5P => PRPP (M00005)
  Lysine biosynthesis, 2-oxoglutarate => 2-oxoadipate (M00433)
  Pentose phosphate pathway, non-oxidative phase, fructose-6P => ribose-5P (M00007)
  Proline biosynthesis, glutamate => proline (M00015)
  Methionine biosynthesis, aspartate => homoserine => methionine (M00017)
  Threonine biosynthesis, aspartate => homoserine => threonine (M00018)
  Isoleucine biosynthesis, threonine => 2-oxobutanoate => isoleucine (M00570)
  Leucine biosynthesis, 2-oxoisovalerate => 2-oxoisocaproate (M00432)
  Arginine biosynthesis, ornithine => arginine (M00844)
